One subsystem of Oscillatoria-nigro-viridis (paromita98/RECONSTRUCTION-OF-GENOME-SCALE-METABOLIC-MODEL), a genome-scale metabolic model of an organism or community that the file does not name: 10 reactions and 7 genes.

reaction | equation | compartment | EC | gene rule | PMID
glutamate racemase | L-Glutamate ⇌ D-Glutamate | cytosol | 5.1.1.3 | NC_019729_1_2825040_2825834 | -
UDP-N-acetylmuramoyl-L-alanine:D-glutamate ligase(ADP-forming) | ATP + D-Glutamate + UDP-N-acetylmuramoyl-L-alanine → Phosphate + H+ + ADP + UDP-N-acetylmuramoyl-L-alanyl-D-glutamate | cytosol | 6.3.2.9 | NC_019729_1_4078062_4079351 | -
UDP-N-acetylmuramoyl-L-alanyl-D-glutamate:(L)-meso-2,6-diaminoheptanedioate gamma-ligase (ADP-forming) | ATP + meso-2,6-Diaminopimelate + UDP-N-acetylmuramoyl-L-alanyl-D-glutamate → Phosphate + H+ + ADP + UDP-N-acetylmuramoyl-L-alanyl-D-gamma-glutamyl-meso-2-6-diaminopimelate | cytosol | 6.3.2.13 | NC_019729_1_5171524_5173071 | -
UDP-N-acetylmuramoyl-L-alanyl-D-glutamyl-meso-2,6-diaminoheptanedioate:D-alanyl-D-alanine ligase(ADP-forming) | ATP + Ala-Ala + UDP-N-acetylmuramoyl-L-alanyl-D-gamma-glutamyl-meso-2-6-diaminopimelate → Phosphate + H+ + ADP + UDP-N-acetylmuramoyl-L-alanyl-D-glutamyl-6-carboxy-L-lysyl-D-alanyl- D-alanine | cytosol | 6.3.2.10 | - | -
Phosphoenolpyruvate:UDP-N-acetyl-D-glucosamine 1-carboxyvinyl-transferase | Phosphoenolpyruvate + UDP-N-acetylglucosamine → Phosphate + UDP-N-acetylglucosamine enolpyruvate | cytosol | 2.5.1.7 | NC_019729_1_137125_138405 | -
UDP-N-acetylmuramate:NADP+ oxidoreductase | H+ + NADH + UDP-N-acetylglucosamine enolpyruvate → NAD + UDP-MurNAc | cytosol | 1.3.1.98, 1.1.1.158 | NC_019729_1_5848192_5847350 | -
UDP-N-acetylmuramate:L-alanine ligase (ADP-forming) | ATP + L-Alanine + UDP-MurNAc → Phosphate + H+ + ADP + UDP-N-acetylmuramoyl-L-alanine | cytosol | 6.3.2.8 | NC_019729_1_5849974_5848493 | -
UDP-N-acetylmuramate:NADP+ oxidoreductase | H+ + NADPH + UDP-N-acetylglucosamine enolpyruvate → NADP + UDP-MurNAc | cytosol | 1.3.1.98, 1.1.1.158 | NC_019729_1_5848192_5847350 | -
D-AlanineD-Alanine ligase (ADP-forming) | ATP + 2 D-Alanine → Phosphate + H+ + ADP + Ala-Ala | cytosol | 6.3.2.4 | NC_019729_1_1644160_1645224 | -
UDP-N-acetylmuramoyl-L-alanyl-D-glutamyl-L-lysine:alanyl-D-alanine ligase (ADP-forming) | ATP + Ala-Ala + UDP-N-acetylmuramoyl-L-alanyl-D-glutamyl-L-lysine → Phosphate + H+ + ADP + UDP-N-acetylmuramoyl-L-alanyl-D-glutamyl-L-lysyl-D-alanyl-D-alanine | cytosol | 6.3.2.10 | - | -

Subsystem: UDP-N-acetylmuramoyl-pentapeptide biosynthesis I (meso-diaminopimelate containing)